One subsystem of Model Exported from COBRA Toolbox (Ampholyt/ppa-yli-comparison), a genome-scale metabolic model of Yarrowia lipolytica CLIB122: 31 reactions and 13 genes.

1. carnitine O-acetyltransferase
   acetyl-CoA + (R)-carnitine ⇌ CoA + O-acetylcarnitine  (cytoplasm)
   Genes: YALI0F21197g

2. carnitine O-acetyltransferase
   CoA + O-acetylcarnitine ⇌ acetyl-CoA + (R)-carnitine  (cytoplasm)
   Genes: YALI0B10340g

3. fatty acid oxidation (C18:2)
   8 NAD + 8 CoA + 6 oxygen + 8 H2O + octadec-9-ynoyl-CoA → 8 H+_p+1 + 8 NADH + 9 acetyl-CoA + 6 hydrogen peroxide  (cytoplasm)
   Genes: YALI0C23859g or YALI0D24750g or YALI0E06567g or YALI0E27654g or YALI0E32835g or (YALI0F10857g and YALI0E18568g and YALI0E15378g and YALI0F22121g)

4. 3-hydroxyacyl-CoA dehydrogenase (3-oxotetradecanoyl-CoA)
   (R)-3-hydroxytetradecanoyl-CoA + NAD ⇌ 3-oxotetradecanoyl-CoA + H+_p+1 + NADH  (cytoplasm)
   Genes: YALI0E15378g

5. acetyl-CoA C-acyltransferase (lauroyl-CoA)
   3-oxotetradecanoyl-CoA + CoA → acetyl-CoA + lauroyl-CoA  (cytoplasm)
   Genes: YALI0E18568g

6. carnitine O-acetyltransferase
   acetyl-CoA + (R)-carnitine ⇌ CoA + O-acetylcarnitine  (cytoplasm)
   Genes: YALI0B10340g

7. peroxisomal acyl-CoA thioesterase
   lauroyl-CoA + H2O → H+_p+1 + CoA + laurate  (cytoplasm)
   Genes: YALI0F14729g

8. 3-hydroxyacyl-CoA dehydrogenase (3-oxodecanoyl-CoA)
   NAD + (R)-3-hydroxydecanoyl-CoA ⇌ H+_p+1 + NADH + 3-oxodecanoyl-CoA  (cytoplasm)
   Genes: YALI0E15378g

9. 3-hydroxyacyl-CoA dehydrogenase (3-oxododecanoyl-CoA)
   NAD + (R)-3-hydroxylauroyl-CoA ⇌ H+_p+1 + NADH + 3-oxolauroyl-CoA  (cytoplasm)
   Genes: YALI0E15378g

10. 3-hydroxyacyl-CoA dehydrogenase (3-oxohexadecanoyl-CoA)
   NAD + (R)-3-hydroxypalmitoyl-CoA ⇌ H+_p+1 + NADH + 3-oxopalmitoyl-CoA  (cytoplasm)
   Genes: YALI0E15378g

11. 3-hydroxyacyl-CoA dehydrogenase (3-oxooctadecanoyl-CoA)
   NAD + (R)-3-hydroxyoctadecanoyl-CoA ⇌ H+_p+1 + NADH + 3-oxooctadecanoyl-CoA  (cytoplasm)
   Genes: YALI0E15378g

12. acetyl-CoA C-acyltransferase (myristoyl-CoA)
   CoA + 3-oxopalmitoyl-CoA → acetyl-CoA + myristoyl-CoA  (cytoplasm)
   Genes: YALI0E18568g

13. peroxisomal acyl-CoA thioesterase
   myristoyl-CoA + H2O → H+_p+1 + CoA + myristate  (cytoplasm)
   Genes: YALI0F14729g

14. acetyl-CoA C-acyltransferase (decanoyl-CoA)
   CoA + 3-oxolauroyl-CoA → acetyl-CoA + decanoyl-CoA  (cytoplasm)
   Genes: YALI0E18568g

15. peroxisomal acyl-CoA thioesterase
   decanoyl-CoA + H2O → H+_p+1 + CoA + decanoate  (cytoplasm)
   Genes: YALI0F14729g

16. acetyl-CoA C-acyltransferase (octanoyl-CoA)
   CoA + 3-oxodecanoyl-CoA → acetyl-CoA + octanoyl-CoA  (cytoplasm)
   Genes: YALI0E18568g

17. peroxisomal acyl-CoA thioesterase
   octanoyl-CoA + H2O → H+_p+1 + CoA + octanoate  (cytoplasm)
   Genes: YALI0F14729g

18. peroxisomal acyl-CoA thioesterase
   palmitoyl-CoA + H2O → H+_p+1 + CoA + palmitate  (cytoplasm)
   Genes: YALI0F14729g

19. peroxisomal acyl-CoA thioesterase
   stearoyl-CoA + H2O → H+_p+1 + CoA + stearate  (cytoplasm)
   Genes: YALI0F14729g

20. peroxisomal acyl-CoA thioesterase (6:0)
   H2O + hexanoyl-CoA → H+_p+1 + CoA + hexanoate  (cytoplasm)
   Genes: YALI0F14729g

21. peroxisomal acyl-CoA thioesterase (16:1)
   H2O + palmitoleoyl-CoA → H+_p+1 + CoA + palmitoleate  (cytoplasm)
   Genes: YALI0F14729g

22. peroxisomal acyl-CoA thioesterase (18:1)
   H2O + oleoyl-CoA → H+_p+1 + CoA + oleate  (cytoplasm)
   Genes: YALI0F14729g

23. 2-enoyl-CoA hydratase (3-hydroxydecanoyl-CoA)
   trans-dec-2-enoyl-CoA + H2O → (R)-3-hydroxydecanoyl-CoA  (cytoplasm)
   Genes: YALI0E15378g

24. 2-enoyl-CoA hydratase (3-hydroxydodecanoyl-CoA)
   trans-dodec-2-enoyl-CoA + H2O → (R)-3-hydroxylauroyl-CoA  (cytoplasm)
   Genes: YALI0E15378g

25. 2-enoyl-CoA hydratase (3-hydroxytetradecanoyl-CoA)
   trans-tetradec-2-enoyl-CoA + H2O → (R)-3-hydroxytetradecanoyl-CoA  (cytoplasm)
   Genes: YALI0E15378g

26. 2-enoyl-CoA hydratase (3-hydroxyhexadecanoyl-CoA)
   hexadec-2-enoyl-CoA + H2O → (R)-3-hydroxypalmitoyl-CoA  (cytoplasm)
   Genes: YALI0E15378g

27. 2-enoyl-CoA hydratase (3-hydroxyoctadecanoyl-CoA)
   trans-octadec-2-enoyl-CoA + H2O → (R)-3-hydroxyoctadecanoyl-CoA  (cytoplasm)
   Genes: YALI0E15378g

28. 2-enoyl-CoA hydratase (3-hydroxyhexacosanoyl-CoA)
   trans-hexacos-2-enoyl-CoA + H2O → (R)-3-hydroxyhexacosanoyl-CoA  (cytoplasm)
   Genes: YALI0E15378g

29. peroxisomal acyl-CoA thioesterase (18:2)
   H2O + linoleoyl-CoA → H+_p+1 + CoA + linoleate  (cytoplasm)
   Genes: YALI0F14729g

30. peroxisomal acyl-CoA thioesterase (4:0)
   H2O + butanoyl-CoA → H+_p+1 + CoA + butyrate  (cytoplasm)
   Genes: YALI0F14729g

31. fatty-acid--CoA ligase (butyrate)
   CoA + ATP + butyrate → AMP + diphosphate + butanoyl-CoA  (cytoplasm)
   Genes: YALI0E16016g

Subsystem: Fatty acid metabolism